Geraniol degradation in Escherichia coli DEC6A
Subsystem of AGORA2 Escherichia coli DEC6A, a genome-scale metabolic model of Escherichia coli DEC6A, version 2.01. It holds 4 reactions and 8 genes.

1. geranyl-diphosphate diphosphate-lyase [(3R)-linalool-forming]
   Geranyl diphosphate + H2O ⇌ (3R)-Linalool + Diphosphate  (cytosol)
   Genes: ECDEC6A_RS19390 or WP_000424181.1

2. geranial:NAD+ oxidoreductase
   H2O + NAD+ + trans-Citral ⇌ Geranic acid + 2 H+ + NADH  (cytosol)
   Genes: ECDEC6A_RS06315 or WP_000799956.1

3. 3-hydroxy-5-methylhex-4-enoyl-CoA:NAD+ oxidoreductase
   3-Hydroxy-5-methylhex-4-enoyl-CoA + NAD+ ⇌ 5-Methyl-3-oxo-4-hexenoyl-CoA + H+ + NADH  (cytosol)
   Genes: ECDEC6A_RS04330 or ECDEC6A_RS11880

4. 3-hydroxy-3-(4-methylpent-3-en-1-yl)glutaryl-CoA acetate-lyase
   3-Hydroxy-3-(4-methylpent-3-en-1-yl)glutaryl-CoA ⇌ 7-Methyl-3-oxo-6-octenoyl-CoA + Acetate  (cytosol)
   Genes: ECDEC6A_RS07325 or WP_000224714.1

Genes: ECDEC6A_RS19390, WP_000424181.1, ECDEC6A_RS06315, WP_000799956.1, ECDEC6A_RS04330, ECDEC6A_RS11880, ECDEC6A_RS07325, WP_000224714.1